iJNP4SB_ME (SBGlab/PET2PHA): Valine Leucine and Isoleucine Metabolism
Organism: Pseudomonas putida KT2440
14 reactions and 11 genes.

reaction | equation | compartment | EC | gene rule | PMID
3AIBT2: L 3 aminoisobutyrate transaminase | L_Alanine + S Methylmalonate semialdehyde <=> L 3 Amino isobutanoate + Pyruvate | cytosol | - | PP_0596 | -
ACHBS: 2 aceto 2 hydroxybutanoate synthase | H + Pyruvate + 2_Oxobutanoate => CO2 + S 2 Aceto 2 hydroxybutanoate | cytosol | 2.2.1.6 | PP_4679 and PP_4680 | -
KARA2: ketol acid reductoisomerase 2 Acetolactate | H + Nicotinamide adenine dinucleotide phosphate reduced + S 2 Aceto 2 hydroxybutanoate <=> NADP+ + R 2 3 Dihydroxy 3 methylpentanoate | cytosol | 1.1.1.86 | PP_4678 | -
DHAD2: Dihydroxy acid dehydratase 2 3 dihydroxy 3 methylpentanoate | R 2 3 Dihydroxy 3 methylpentanoate => H2O + S 3 Methyl 2 oxopentanoate | cytosol | 4.2.1.9 | PP_5128 | -
ILEDHr: Valine dehydrogenase | H2O + NAD+ + L_Isoleucine <=> H + Ammonium + Nicotinamide adenine dinucleotide reduced + S 3 Methyl 2 oxopentanoate | cytosol | 1.4.1.20, 1.4.1.9 | PP_4617 | -
DHAD1: dihydroxy acid dehydratase 2 3 dihydroxy 3 methylbutanoate | R 2 3 Dihydroxy 3 methylbutanoate => H2O + 3 Methyl 2 oxobutanoate | cytosol | 4.2.1.9 | PP_5128 | -
IPPS: 2 isopropylmalate synthase | H2O + Acetyl_CoA + 3 Methyl 2 oxobutanoate => H + Coenzyme_A + 3 Carboxy 3 hydroxy 4 methylpentanoate | cytosol | 2.3.3.13 | PP_1025 | -
IPPMIb: 2 isopropylmalate hydratase | H2O + 2_Isopropylmaleate <=> 3 Carboxy 3 hydroxy 4 methylpentanoate | cytosol | 4.2.1.33 | PP_1985 and PP_1986 | -
VALDHr: Valine dehydrogenase | H2O + NAD+ + L_Valine <=> H + Ammonium + Nicotinamide adenine dinucleotide reduced + 3 Methyl 2 oxobutanoate | cytosol | 1.4.1.23, 1.4.1.9 | PP_4617 | -
IPMD: 3 isopropylmalate dehydrogenase | NAD+ + 3 Carboxy 2 hydroxy 4 methylpentanoate => H + Nicotinamide adenine dinucleotide reduced + 3 Carboxy 4 methyl 2 oxopentanoate | cytosol | 1.1.1.85 | PP_1988 | -
OMCDC: 2 Oxo 4 methyl 3 carboxypentanoate decarboxylation | H + 3 Carboxy 4 methyl 2 oxopentanoate => CO2 + 4 Methyl 2 oxopentanoate | cytosol | 1.1.1.85 | PP_s0001 | -
LEUDHr: leucine dehydrogenase | H2O + NAD+ + L_Leucine <=> H + Ammonium + Nicotinamide adenine dinucleotide reduced + 4 Methyl 2 oxopentanoate | cytosol | - | PP_4617 | -
IPPMIa: 3 isopropylmalate dehydratase | 3 Carboxy 2 hydroxy 4 methylpentanoate <=> H2O + 2_Isopropylmaleate | cytosol | 4.2.1.33 | PP_1985 and PP_1986 | -
KARA1: ketol acid reductoisomerase 2 3 dihydroxy 3 methylbutanoate | NADP+ + R 2 3 Dihydroxy 3 methylbutanoate <=> H + Nicotinamide adenine dinucleotide phosphate reduced + S 2 Acetolactate | cytosol | 1.1.1.383, 1.1.1.86 | PP_4678 | -

Genes: PP_0596, PP_4679, PP_4680, PP_5128, PP_4617, PP_1988, PP_1985, PP_1986, PP_1025, PP_4678, PP_s0001